Degradation of aromatic compounds - Apteryx rowi (Okarito brown kiwi)
KEGG pathway arow01220
Organism: Apteryx rowi (Okarito brown kiwi) (Eukaryotes > Animals > Birds > Palaeognathae)
Projected from a reference pathway through KEGG orthologs, so not all of it need apply to this organism.
Class: Pathway map

[Reactions]
- epsilon-Caprolactone => 6-Hydroxyhexanoic acid. epsilon-Caprolactone + H2O <=> 6-Hydroxyhexanoic acid (R03751, EC 3.1.1.17). Catalysed by gluconolactonase: 112968239, 112968244.
- 6-Hydroxyhexanoic acid => Adipate semialdehyde. 6-Hydroxyhexanoic acid + NADP+ <=> Adipate semialdehyde + NADPH + H+ (R05231, EC 1.1.1.2). Catalysed by alcohol dehydrogenase (NADP+): AKR1A1 (112975918).
- 1-Hydroxymethylnaphthalene => 1-Naphthaldehyde. 1-Hydroxymethylnaphthalene + NAD+ <=> 1-Naphthaldehyde + NADH + H+ (R06917, EC 1.1.1.1). Catalysed by S-(hydroxymethyl)glutathione dehydrogenase / alcohol dehydrogenase: 112972243.
- (2-Naphthyl)methanol => 2-Naphthaldehyde. (2-Naphthyl)methanol + NAD+ <=> 2-Naphthaldehyde + NADH + H+ (R06927, EC 1.1.1.1). Catalysed by S-(hydroxymethyl)glutathione dehydrogenase / alcohol dehydrogenase: 112972243.
